A KEGG organism pathway
Organism: Aeromonas hydrophila pc104A (Prokaryotes > Bacteria > other Gammaproteobacteria > Aeromonas) (part 7 of 9)
Genes are placed on KEGG's reference pathway by orthology. The organism may not use every step.

Further reactions
2-Phenylacetamide <=> Phenylacetic acid. 2-Phenylacetamide + H2O <=> Phenylacetic acid + Ammonia (R02540, EC 3.5.1.4). Catalysed by amidase: V429_03940.
L-Phenylalanine <=> N-Acetyl-L-phenylalanine. Acetyl-CoA + L-Phenylalanine <=> CoA + N-Acetyl-L-phenylalanine (R00693, EC 2.3.1.53). Catalysed by L-phenylalanine/L-methionine N-acetyltransferase: V429_22040.
L-Phenylalanine <=> 2-Phenylacetamide. L-Phenylalanine + Oxygen <=> 2-Phenylacetamide + CO2 (R00698, EC 1.11.1.21). Catalysed by catalase-peroxidase: V429_07365.
L-Phenylalanine <=> L-Tyrosine. Tetrahydrobiopterin + L-Phenylalanine + Oxygen <=> Dihydrobiopterin + L-Tyrosine + H2O (R01795, EC 1.14.16.1). Catalysed by phenylalanine-4-hydroxylase: phhA (V429_10495).
Mandelonitrile <=> Prunasin. Prunasin + H2O <=> Mandelonitrile + D-Glucose (R02558, EC 3.2.1.21). Catalysed by beta-glucosidase: V429_14790.
Prunasin <=> Amygdalin. Prunasin + D-Glucose <=> Amygdalin + H2O (R02985, EC 3.2.1.21). Catalysed by beta-glucosidase: V429_14790.
Quercetin <=> Isoquercitrin. Isoquercitrin + H2O <=> Quercetin + beta-D-Glucose (R13065, EC 3.2.1.21). Catalysed by beta-glucosidase: V429_14790.
4-Coumaryl alcohol <=> p-Hydroxyphenyl lignin (R04007, EC 1.11.1.21). Catalysed by catalase-peroxidase: V429_07365.
Coniferyl alcohol <=> Guaiacyl lignin (R02596, EC 1.11.1.21). Catalysed by catalase-peroxidase: V429_07365.
Sinapyl alcohol <=> Syringyl lignin (R03919, EC 1.11.1.21). Catalysed by catalase-peroxidase: V429_07365.
Itaconate <=> Itaconyl-CoA. ATP + Itaconate + CoA <=> ADP + Orthophosphate + Itaconyl-CoA (R02404, EC 6.2.1.5). Catalysed by succinyl-CoA synthetase alpha subunit: V429_10730; succinyl-CoA synthetase beta subunit: sucC.
Glycerone phosphate <=> Methylglyoxal. Glycerone phosphate <=> Methylglyoxal + Orthophosphate (R01016, EC 4.2.3.3). Catalysed by methylglyoxal synthase: mgsA (V429_21205).
2-Deoxy-5-keto-D-gluconic acid 6-phosphate <=> 2-Deoxy-5-keto-D-gluconic acid. 2-Deoxy-5-keto-D-gluconic acid + ATP <=> 2-Deoxy-5-keto-D-gluconic acid 6-phosphate + ADP (R05661, EC 2.7.1.92). Catalysed by 5-dehydro-2-deoxygluconokinase: V429_15270.
D-Ribulose 5-phosphate <=> D-Ribulose. ATP + D-Ribulose <=> ADP + D-Ribulose 5-phosphate (R01526, EC 2.7.1.16). Catalysed by L-ribulokinase: V429_10590.
GTP <=> GMP. GTP + H2O <=> GMP + Diphosphate (R00426, EC 3.6.1.9). Catalysed by nucleoside triphosphate diphosphatase: mazG.
GTP <=> Guanosine 3'-diphosphate 5'-triphosphate. ATP + GTP <=> AMP + Guanosine 3'-diphosphate 5'-triphosphate (R00429, EC 2.7.6.5). Catalysed by GTP pyrophosphokinase: relA (V429_04355); GTP diphosphokinase / guanosine-3',5'-bis(diphosphate) 3'-diphosphatase: V429_00195.
Guanosine 3'-diphosphate 5'-triphosphate <=> Guanosine 3',5'-bis(diphosphate). Guanosine 3'-diphosphate 5'-triphosphate + H2O <=> Guanosine 3',5'-bis(diphosphate) + Orthophosphate (R03409, EC 3.6.1.11, 3.6.1.40). Catalysed by exopolyphosphatase / guanosine-5'-triphosphate,3'-diphosphate pyrophosphatase: V429_00565, V429_15805.
Guanosine 3',5'-bis(diphosphate) <=> GDP. Guanosine 3',5'-bis(diphosphate) + H2O <=> GDP + Diphosphate (R00336, EC 3.1.7.2). Catalysed by GTP diphosphokinase / guanosine-3',5'-bis(diphosphate) 3'-diphosphatase: V429_00195.
GDP <=> GTP. GTP + Pyruvate <=> GDP + Phosphoenolpyruvate (R00430, EC 2.7.1.40). Catalysed by pyruvate kinase: V429_00145, V429_07550, V429_17065.
GTP <=> 3',5'-Cyclic GMP. GTP <=> 3',5'-Cyclic GMP + Diphosphate (R00434, EC 4.6.1.1). Catalysed by adenylate cyclase, class 1: cyaA (V429_02565); adenylate cyclase, class 2: V429_11235.
GMP <=> Guanosine. ATP + Guanosine <=> ADP + GMP (R01228, EC 2.7.1.73). Catalysed by inosine kinase: V429_13670.
Guanine <=> GMP. GMP + Diphosphate <=> Guanine + 5-Phospho-alpha-D-ribose 1-diphosphate (R01229, EC 2.4.2.22, 2.4.2.8). Catalysed by hypoxanthine phosphoribosyltransferase: V429_19545; xanthine phosphoribosyltransferase: V429_18960.
Xanthine <=> Xanthosine 5'-phosphate. Xanthosine 5'-phosphate + Diphosphate <=> Xanthine + 5-Phospho-alpha-D-ribose 1-diphosphate (R02142, EC 2.4.2.22, 2.4.2.8). Catalysed by hypoxanthine phosphoribosyltransferase: V429_19545; xanthine phosphoribosyltransferase: V429_18960.
Xanthosine 5'-phosphate <=> Xanthosine. Xanthosine 5'-phosphate + H2O <=> Xanthosine + Orthophosphate (R02719, EC 3.1.3.5). Catalysed by 5'-nucleotidase: V429_10655, V429_17615; 5'-nucleotidase: V429_14585; 5'/3'-nucleotidase: V429_04395; 5'-nucleotidase / UDP-sugar diphosphatase: V429_05605.
Xanthosine <=> Xanthine. Xanthosine + Orthophosphate <=> Xanthine + alpha-D-Ribose 1-phosphate (R02297, EC 2.4.2.1). Catalysed by purine-nucleoside phosphorylase: V429_05355; purine-nucleoside phosphorylase: deoD; purine/pyrimidine-nucleoside phosphorylase: V429_12750.
dGTP <=> dGMP. dGTP + H2O <=> dGMP + Diphosphate (R01855, EC 3.6.1.-). Catalysed by XTP/dITP diphosphohydrolase: V429_04500.
dGTP <=> Deoxyguanosine. dGTP + H2O <=> Deoxyguanosine + Triphosphate (R01856, EC 3.1.5.1). Catalysed by dGTPase: V429_04805.
Deoxyguanosine <=> dGMP. dGMP + H2O <=> Deoxyguanosine + Orthophosphate (R01968, EC 3.1.3.5, 3.1.3.89). Catalysed by 5'-nucleotidase: V429_10655, V429_17615; 5'-nucleotidase: V429_14585; 5'/3'-nucleotidase: V429_04395; 5'-deoxynucleotidase: V429_13315; 5'-nucleotidase / UDP-sugar diphosphatase: V429_05605.
Deoxyguanosine <=> Guanine. Deoxyguanosine + Orthophosphate <=> Guanine + 2-Deoxy-D-ribose 1-phosphate (R01969, EC 2.4.2.1). Catalysed by purine-nucleoside phosphorylase: V429_05355; purine-nucleoside phosphorylase: deoD.
GTP <=> dGTP. GTP + Formate <=> dGTP + CO2 + H2O (R11633, EC 1.1.98.6). Catalysed by ribonucleoside-triphosphate reductase (formate): V429_06745.
Dihydrofolate <=> Folate. Dihydrofolate + NAD+ <=> Folate + NADH + H+ (R02235, EC 1.5.1.3). Catalysed by dihydrofolate reductase: V429_18725.
Folate <=> Tetrahydrofolate. Tetrahydrofolate + 2 NAD+ <=> Folate + 2 NADH + 2 H+ (R00937, EC 1.5.1.3). Catalysed by dihydrofolate reductase: V429_18725.
Tetrahydrofolate <=> 10-Formyltetrahydrofolate. 10-Formyltetrahydrofolate + H2O <=> Formate + Tetrahydrofolate (R00944, EC 3.5.1.10). Catalysed by formyltetrahydrofolate deformylase: V429_07110.
Folinic acid <=> 5,10-Methenyltetrahydrofolate. ATP + Folinic acid + H+ <=> ADP + Orthophosphate + 5,10-Methenyltetrahydrofolate (R02301, EC 6.3.3.2). Catalysed by 5-formyltetrahydrofolate cyclo-ligase: V429_15010.
Tetrahydrofolate <=> 10-Formyltetrahydrofolate. L-Methionyl-tRNA + 10-Formyltetrahydrofolate <=> Tetrahydrofolate + N-Formylmethionyl-tRNA (R03940, EC 2.1.2.9). Catalysed by methionyl-tRNA formyltransferase: fmt (V429_01370).
Tetrahydrofolate <=> 5,10-Methenyltetrahydrofolate. 5'-Phosphoribosylglycinamide + 5,10-Methenyltetrahydrofolate + H2O <=> 5'-Phosphoribosyl-N-formylglycinamide + Tetrahydrofolate (R04326, EC 2.1.2.2). Catalysed by phosphoribosylglycinamide formyltransferase 1: purN.
Folate <=> Tetrahydrofolate. Tetrahydrofolate + 2 NADP+ <=> Folate + 2 NADPH + 2 H+ (R00940, EC 1.5.1.3). Catalysed by dihydrofolate reductase: V429_18725.
Dihydrofolate <=> Folate. Dihydrofolate + NADP+ <=> Folate + NADPH + H+ (R02236, EC 1.5.1.3). Catalysed by dihydrofolate reductase: V429_18725.
L-Methionine <=> Methanethiol. O-Acetyl-L-homoserine + Methanethiol <=> L-Methionine + Acetate (R00651, EC 2.5.1.49). Catalysed by O-acetylhomoserine (thiol)-lyase: V429_02750.
Thiosulfate <=> Sulfite. Thiosulfate + Cyanide ion <=> Sulfite + Thiocyanate (R01931, EC 2.8.1.1). Catalysed by thiosulfate sulfurtransferase: V429_00615.
P1,P4-Bis(5'-adenosyl)tetraphosphate <=> ADP. P1,P4-Bis(5'-adenosyl)tetraphosphate + H2O <=> 2 ADP (R00125, EC 3.6.1.41). Catalysed by bis(5'-nucleosyl)-tetraphosphatase (symmetrical): V429_04975.
AMP <=> Adenine. AMP + H2O <=> Adenine + D-Ribose 5-phosphate (R00182, EC 3.2.2.4). Catalysed by pyrimidine/purine-5'-nucleotide nucleosidase: V429_06370.
Adenosine <=> Adenine. Adenosine + Orthophosphate <=> Adenine + alpha-D-Ribose 1-phosphate (R01561, EC 2.4.2.1). Catalysed by purine-nucleoside phosphorylase: V429_05355; purine-nucleoside phosphorylase: deoD; purine-nucleoside/S-methyl-5'-thioadenosine phosphorylase / adenosine deaminase: V429_22440; purine/pyrimidine-nucleoside phosphorylase: V429_12750.
AMP <=> Adenine. AMP + Diphosphate <=> Adenine + 5-Phospho-alpha-D-ribose 1-diphosphate (R00190, EC 2.4.2.7). Catalysed by adenine phosphoribosyltransferase: V429_12250.
ATP <=> AMP. ATP + H2O <=> AMP + Diphosphate (R00087, EC 3.6.1.9). Catalysed by nucleoside triphosphate diphosphatase: mazG.
ATP <=> 3',5'-Cyclic AMP. ATP <=> 3',5'-Cyclic AMP + Diphosphate (R00089, EC 4.6.1.1). Catalysed by adenylate cyclase, class 1: cyaA; adenylate cyclase, class 2: V429_11235.
3',5'-Cyclic AMP <=> AMP. 3',5'-Cyclic AMP + H2O <=> AMP (R00191, EC 3.1.4.53). Catalysed by 3',5'-cyclic-AMP phosphodiesterase: V429_20865.
dATP <=> dADP. dATP + Pyruvate <=> dADP + Phosphoenolpyruvate (R01138, EC 2.7.1.40). Catalysed by pyruvate kinase: V429_00145, V429_07550, V429_17065.
dADP <=> dAMP. ATP + dAMP <=> ADP + dADP (R01547, EC 2.7.4.3). Catalysed by adenylate kinase: V429_13685.
dAMP <=> Deoxyadenosine. dAMP + H2O <=> Deoxyadenosine + Orthophosphate (R02088, EC 3.1.3.5, 3.1.3.89). Catalysed by 5'-nucleotidase: V429_10655, V429_17615; 5'-nucleotidase: V429_14585; 5'/3'-nucleotidase: V429_04395; 5'-deoxynucleotidase: V429_13315; 5'-nucleotidase / UDP-sugar diphosphatase: V429_05605.
Deoxyadenosine <=> Deoxyinosine. Deoxyadenosine + H2O <=> Deoxyinosine + Ammonia (R02556, EC 3.5.4.4). Catalysed by adenosine deaminase: V429_01455.
Deoxyadenosine <=> Adenine. Deoxyadenosine + Orthophosphate <=> Adenine + 2-Deoxy-D-ribose 1-phosphate (R02557, EC 2.4.2.1). Catalysed by purine-nucleoside phosphorylase: V429_05355; purine-nucleoside phosphorylase: deoD.
ATP <=> dATP. ATP + Formate <=> dATP + CO2 + H2O (R11634, EC 1.1.98.6). Catalysed by ribonucleoside-triphosphate reductase (formate): V429_06745.
Sulfite <=> Hydrogen sulfide. Sulfite + 3 NADH + 3 H+ <=> Hydrogen sulfide + 3 NAD+ + 3 H2O (R10146). Catalysed by anaerobic sulfite reductase subunit B: V429_14195.
Hydrogen sulfide <=> Sulfur. Hydrogen sulfide + NAD+ <=> Sulfur + NADH + H+ (R10419, EC 1.8.1.18). Catalysed by CoA-dependent NAD(P)H sulfur oxidoreductase: V429_22455.
Hydrogen sulfide <=> Sulfur. Hydrogen sulfide + NADP+ <=> Sulfur + NADPH + H+ (R10438, EC 1.8.1.18). Catalysed by CoA-dependent NAD(P)H sulfur oxidoreductase: V429_22455.
L-Methionine <=> Methanethiol. L-Methionine + H2O <=> Methanethiol + Ammonia + 2-Oxobutanoate (R00654, EC 4.4.1.11). Catalysed by methionine-gamma-lyase: V429_10815.
L-Methionine <=> L-Methionine S-oxide. L-Methionine + Thioredoxin disulfide + H2O <=> L-Methionine S-oxide + Thioredoxin (R02025, EC 1.8.4.14). Catalysed by L-methionine (R)-S-oxide reductase: V429_11835.
Cob(I)yrinate a,c diamide <=> Adenosyl cobyrinate a,c diamide. Cob(I)yrinate a,c diamide + ATP <=> Adenosyl cobyrinate a,c diamide + Triphosphate (R05220, EC 2.5.1.17). Catalysed by cob(I)alamin adenosyltransferase: V429_10260, V429_22850.
1-(5'-Phosphoribosyl)-5-amino-4-imidazolecarboxamide <=> 5-Amino-4-imidazolecarboxyamide. 1-(5'-Phosphoribosyl)-5-amino-4-imidazolecarboxamide + Diphosphate <=> 5-Amino-4-imidazolecarboxyamide + 5-Phospho-alpha-D-ribose 1-diphosphate (R04378, EC 2.4.2.7). Catalysed by adenine phosphoribosyltransferase: V429_12250.
IMP <=> Inosine. ATP + Inosine <=> ADP + IMP (R01131, EC 2.7.1.73). Catalysed by inosine kinase: V429_13670.
Hypoxanthine <=> Adenine. Adenine + H2O <=> Hypoxanthine + Ammonia (R01244, EC 3.5.4.2). Catalysed by adenine deaminase: V429_14580.
Hypoxanthine <=> Deoxyinosine. Deoxyinosine + Orthophosphate <=> Hypoxanthine + 2-Deoxy-D-ribose 1-phosphate (R02748, EC 2.4.2.1). Catalysed by purine-nucleoside phosphorylase: V429_05355; purine-nucleoside phosphorylase: deoD.
IMP <=> Hypoxanthine. IMP + Diphosphate <=> Hypoxanthine + 5-Phospho-alpha-D-ribose 1-diphosphate (R01132, EC 2.4.2.8). Catalysed by hypoxanthine phosphoribosyltransferase: V429_19545.
IMP <=> GMP. IMP + Ammonia + NADP+ <=> GMP + NADPH + H+ (R01134, EC 1.7.1.7). Catalysed by GMP reductase: V429_17965.
Dimethylallyl diphosphate <=> tRNA containing 6-isopentenyladenosine. Dimethylallyl diphosphate + tRNA adenine <=> Diphosphate + tRNA containing 6-isopentenyladenosine (R01122, EC 2.5.1.75). Catalysed by tRNA dimethylallyltransferase: V429_04890.
3-Methyl-2-oxobutanoic acid <=> L-Valine. L-Valine + Pyruvate <=> 3-Methyl-2-oxobutanoic acid + L-Alanine (R01215, EC 2.6.1.66). Catalysed by valine--pyruvate aminotransferase: avtA (V429_00045); alanine-synthesizing transaminase: V429_14455.
3-Methyl-2-oxobutanoic acid <=> [Dihydrolipoyllysine-residue (2-methylpropanoyl)transferase] S-(2-methylpropanoyl)dihydrolipoyllysine. 3-Methyl-2-oxobutanoic acid + Enzyme N6-(lipoyl)lysine <=> [Dihydrolipoyllysine-residue (2-methylpropanoyl)transferase] S-(2-methylpropanoyl)dihydrolipoyllysine + CO2 (R01701, EC 1.2.4.4). Catalysed by 2-oxoisovalerate dehydrogenase E1 component subunit alpha: V429_15990; 2-oxoisovalerate dehydrogenase E1 component subunit beta: V429_15985.
2-Oxobutanoate <=> Propanoyl-CoA. 2-Oxobutanoate + CoA <=> Propanoyl-CoA + Formate (R06987, EC 2.3.1.54). Catalysed by formate C-acetyltransferase: V429_10785.
2-Oxobutanoate <=> 2-(alpha-Hydroxypropyl)thiamine diphosphate. 2-Oxobutanoate + Thiamin diphosphate <=> 2-(alpha-Hydroxypropyl)thiamine diphosphate + CO2 (R10996, EC 1.2.4.4). Catalysed by 2-oxoisovalerate dehydrogenase E1 component subunit alpha: V429_15990; 2-oxoisovalerate dehydrogenase E1 component subunit beta: V429_15985.
2-(alpha-Hydroxypropyl)thiamine diphosphate <=> Enzyme N6-(S-propyldihydrolipoyl)lysine. 2-(alpha-Hydroxypropyl)thiamine diphosphate + Enzyme N6-(lipoyl)lysine <=> Enzyme N6-(S-propyldihydrolipoyl)lysine + Thiamin diphosphate (R10997, EC 1.2.4.4). Catalysed by 2-oxoisovalerate dehydrogenase E1 component subunit alpha: V429_15990; 2-oxoisovalerate dehydrogenase E1 component subunit beta: V429_15985.
(S)-3-Methyl-2-oxopentanoic acid <=> [Dihydrolipoyllysine-residue (2-methylpropanoyl)transferase] S-(2-methylbutanoyl)dihydrolipoyllysine. (S)-3-Methyl-2-oxopentanoic acid + Enzyme N6-(lipoyl)lysine <=> [Dihydrolipoyllysine-residue (2-methylpropanoyl)transferase] S-(2-methylbutanoyl)dihydrolipoyllysine + CO2 (R04225, EC 1.2.4.4). Catalysed by 2-oxoisovalerate dehydrogenase E1 component subunit alpha: V429_15990; 2-oxoisovalerate dehydrogenase E1 component subunit beta: V429_15985.
(S)-2-Methylbutanoyl-CoA <=> [Dihydrolipoyllysine-residue (2-methylpropanoyl)transferase] S-(2-methylbutanoyl)dihydrolipoyllysine. (S)-2-Methylbutanoyl-CoA + Enzyme N6-(dihydrolipoyl)lysine <=> CoA + [Dihydrolipoyllysine-residue (2-methylpropanoyl)transferase] S-(2-methylbutanoyl)dihydrolipoyllysine (R03174, EC 2.3.1.168). Catalysed by 2-oxoisovalerate dehydrogenase E2 component (dihydrolipoyl transacylase): V429_15980.
D-Fructose <=> D-Fructose 6-phosphate. ATP + D-Fructose <=> ADP + D-Fructose 6-phosphate (R00760, EC 2.7.1.4). Catalysed by fructokinase: V429_04160, V429_16655.
D-Fructose 1-phosphate <=> Glycerone phosphate. D-Fructose 1-phosphate <=> Glycerone phosphate + D-Glyceraldehyde (R02568, EC 4.1.2.13). Catalysed by fructose-bisphosphate aldolase, class II: V429_04175.
D-Fructose 1-phosphate <=> D-Fructose 1,6-bisphosphate. ATP + D-Fructose 1-phosphate <=> ADP + D-Fructose 1,6-bisphosphate (R13203, EC 2.7.1.56). Catalysed by 1-phosphofructokinase: fruK (V429_11560).
D-Mannose <=> D-Mannose 6-phosphate. Protein N(pi)-phospho-L-histidine + D-Mannose <=> Protein histidine + D-Mannose 6-phosphate (R02630, EC 2.7.1.191). Catalysed by mannose PTS system EIIA component: V429_11585; mannose PTS system EIIC component: V429_11595.
D-Fructose <=> D-Fructose 1-phosphate. Protein N(pi)-phospho-L-histidine + D-Fructose <=> Protein histidine + D-Fructose 1-phosphate (R03232, EC 2.7.1.202). Catalysed by fructose PTS system EIIB component: V429_07905; fructose PTS system EIIBC or EIIC component: V429_11565.
alpha-D-Glucose <=> beta-D-Glucose (R01602, EC 5.1.3.3). Catalysed by aldose 1-epimerase: V429_22620.
beta-D-Glucose <=> beta-D-Glucose 6-phosphate. ATP + beta-D-Glucose <=> ADP + beta-D-Glucose 6-phosphate (R01600, EC 2.7.1.2). Catalysed by glucokinase: glk.
beta-D-Glucose <=> beta-D-Glucose 6-phosphate. Polyphosphate + beta-D-Glucose <=> Polyphosphate + beta-D-Glucose 6-phosphate (R02187, EC 2.7.1.63). Catalysed by polyphosphate glucokinase: V429_04855.
alpha-D-Glucose 6-phosphate <=> alpha-D-Glucose. Protein N(pi)-phospho-L-histidine + D-Glucose <=> Protein histidine + alpha-D-Glucose 6-phosphate (R02738, EC 2.7.1.199). Catalysed by sugar PTS system EIIA component: V429_16990; glucose PTS system EIICB or EIICBA component: V429_06445; maltose/glucose PTS system EIICB component: V429_07955.
CTP <=> CMP. CTP + H2O <=> CMP + Diphosphate (R00515, EC 3.6.1.9, 3.6.1.-). Catalysed by nucleoside triphosphate diphosphatase: mazG; nucleoside triphosphate pyrophosphatase: V429_02135.
CMP <=> Cytosine. CMP + H2O <=> Cytosine + D-Ribose 5-phosphate (R00510, EC 3.2.2.10). Catalysed by pyrimidine/purine-5'-nucleotide nucleosidase: V429_06370.
CMP <=> Cytidine. CMP + H2O <=> Cytidine + Orthophosphate (R00511, EC 3.1.3.5, 3.1.3.-). Catalysed by 5'-nucleotidase: V429_10655, V429_17615; 5'-nucleotidase: V429_14585; 5'/3'-nucleotidase: V429_04395; pyrimidine 5'-nucleotidase: V429_11370; 5'-nucleotidase / UDP-sugar diphosphatase: V429_05605.
Cytidine <=> Uridine. Cytidine + H2O <=> Uridine + Ammonia (R01878, EC 3.5.4.5). Catalysed by cytidine deaminase: V429_10550.
Uridine <=> Uracil. Uridine + H2O <=> Uracil + D-Ribose (R01080, EC 3.2.2.3, 3.2.2.8). Catalysed by pyrimidine-specific ribonucleoside hydrolase: V429_08390.
Uracil <=> Cytosine. Cytosine + H2O <=> Uracil + Ammonia (R00974, EC 3.5.4.1). Catalysed by cytosine/creatinine deaminase: V429_00490.
Uracil <=> Pseudouridine 5'-phosphate. Uracil + D-Ribose 5-phosphate <=> Pseudouridine 5'-phosphate + H2O (R01055, EC 4.2.1.70). Catalysed by pseudouridylate synthase: V429_18870.
Cytidine <=> Cytosine. Cytidine + H2O <=> Cytosine + D-Ribose (R02137, EC 3.2.2.8). Catalysed by pyrimidine-specific ribonucleoside hydrolase: V429_08390.
Cytidine <=> Cytosine. Cytidine + Orthophosphate <=> Cytosine + alpha-D-Ribose 1-phosphate (R02296, EC 2.4.2.2). Catalysed by purine/pyrimidine-nucleoside phosphorylase: V429_12750.
CMP <=> Cytidine. ATP + Cytidine <=> ADP + CMP (R00513, EC 2.7.1.48). Catalysed by uridine kinase: V429_12120.
CMP <=> Cytidine. UTP + Cytidine <=> UDP + CMP (R00516). Catalysed by uridine kinase: V429_12120.
CMP <=> Cytidine. GTP + Cytidine <=> GDP + CMP (R00517, EC 2.7.1.48). Catalysed by uridine kinase: V429_12120.
CMP <=> Cytidine. dATP + Cytidine <=> dADP + CMP (R01548). Catalysed by uridine kinase: V429_12120.
CMP <=> Cytidine. dGTP + Cytidine <=> dGDP + CMP (R02091). Catalysed by uridine kinase: V429_12120.
CMP <=> Cytidine. dCTP + Cytidine <=> dCDP + CMP (R02371). Catalysed by uridine kinase: V429_12120.
CMP <=> Cytidine. dUTP + Cytidine <=> dUDP + CMP (R02372). Catalysed by uridine kinase: V429_12120.
CDP <=> CMP. ATP + CMP <=> ADP + CDP (R00512, EC 2.7.4.25). Catalysed by CMP/dCMP kinase: V429_10205.
dCTP <=> dUTP. dCTP + H2O <=> dUTP + Ammonia (R02325, EC 3.5.4.13). Catalysed by dCTP deaminase: V429_12115.
dUDP <=> dUMP. ATP + dUMP <=> ADP + dUDP (R02098, EC 2.7.4.9). Catalysed by dTMP kinase: V429_12020.
dUTP <=> UTP. UTP + Formate <=> dUTP + CO2 + H2O (R11635, EC 1.1.98.6). Catalysed by ribonucleoside-triphosphate reductase (formate): V429_06745.
CTP <=> dCTP. CTP + Formate <=> dCTP + CO2 + H2O (R11636, EC 1.1.98.6). Catalysed by ribonucleoside-triphosphate reductase (formate): V429_06745.
L-Serine <=> D-Serine (R00589, EC 5.1.1.10). Catalysed by amino-acid racemase: V429_19770; amino-acid racemase: V429_14350.
D-Serine <=> Pyruvate. D-Serine <=> Pyruvate + Ammonia (R00221, EC 4.3.1.18). Catalysed by D-serine dehydratase: V429_08005.
L-Serine <=> Dehydroalanine. L-Serine <=> Dehydroalanine + H2O (R00590, EC 4.3.1.17). Catalysed by L-serine dehydratase: V429_12755, V429_12760.
L-Serine <=> 5,10-Methylenetetrahydromethanopterin. L-Serine + 5,6,7,8-Tetrahydromethanopterin <=> 5,10-Methylenetetrahydromethanopterin + Glycine + H2O (R09099, EC 2.1.2.1). Catalysed by glycine hydroxymethyltransferase: glyA.
Chitin <=> N-Acetyl-D-glucosamine. Chitin + H2O <=> N-Acetyl-D-glucosamine + Chitin (R01206, EC 3.2.1.14). Catalysed by chitinase: V429_05450.
N-Acetyl-D-glucosamine <=> N-Acetyl-alpha-D-glucosamine 1-phosphate. N-Acetyl-D-glucosamine + ATP <=> N-Acetyl-alpha-D-glucosamine 1-phosphate + ADP (R08968, EC 2.7.1.162, 2.7.1.-). Catalysed by N-acetylmuramate 1-kinase: V429_05005.
Chitin <=> Chitobiose. Chitin + H2O <=> Chitobiose + Chitin (R02334, EC 3.2.1.14). Catalysed by chitinase: V429_05450.
Chitobiose <=> N-Acetyl-D-glucosamine. Chitobiose + H2O <=> 2 N-Acetyl-D-glucosamine (R00022, EC 3.2.1.52). Catalysed by hexosaminidase: V429_08720, V429_17310.
Uroporphyrinogen I <=> Coproporphyrinogen I. Uroporphyrinogen I <=> Coproporphyrinogen I + 4 CO2 (R04972, EC 4.1.1.37). Catalysed by uroporphyrinogen decarboxylase: hemE.
Heme <=> Heme O. Heme + H2O + trans,trans-Farnesyl diphosphate <=> Heme O + Diphosphate (R07411, EC 2.5.1.141). Catalysed by heme o synthase: V429_16465.
Hydroxyproline <=> L-1-Pyrroline-3-hydroxy-5-carboxylate. Hydroxyproline + NAD+ <=> L-1-Pyrroline-3-hydroxy-5-carboxylate + NADH + H+ (R03291, EC 1.5.1.2). Catalysed by pyrroline-5-carboxylate reductase: V429_20110.
Hydroxyproline <=> L-1-Pyrroline-3-hydroxy-5-carboxylate. Hydroxyproline + NADP+ <=> L-1-Pyrroline-3-hydroxy-5-carboxylate + NADPH + H+ (R03293, EC 1.5.1.2). Catalysed by pyrroline-5-carboxylate reductase: V429_20110.
alpha-D-Ribose 1-phosphate <=> D-Ribose 5-phosphate (R01057, EC 5.4.2.2, 5.4.2.7). Catalysed by phosphoglucomutase: V429_08765; phosphopentomutase: V429_20235.
UMP <=> UTP. UTP + H2O <=> UMP + Diphosphate (R00662, EC 3.6.1.9, 3.6.1.-). Catalysed by nucleoside triphosphate diphosphatase: mazG; nucleoside triphosphate pyrophosphatase: V429_02135; UTP pyrophosphatase: V429_10645.
UMP <=> Uridine. UMP + H2O <=> Uridine + Orthophosphate (R00963, EC 3.1.3.5, 3.1.3.-). Catalysed by 5'-nucleotidase: V429_10655, V429_17615; 5'-nucleotidase: V429_14585; 5'/3'-nucleotidase: V429_04395; pyrimidine 5'-nucleotidase: V429_11370; 5'-nucleotidase / UDP-sugar diphosphatase: V429_05605.
UMP <=> Uracil. UMP + Diphosphate <=> Uracil + 5-Phospho-alpha-D-ribose 1-diphosphate (R00966, EC 2.4.2.9). Catalysed by uracil phosphoribosyltransferase: upp (V429_15755).
UMP <=> Uridine. UTP + Uridine <=> UDP + UMP (R00967). Catalysed by uridine kinase: V429_12120.
UMP <=> Uridine. GTP + Uridine <=> GDP + UMP (R00968, EC 2.7.1.48). Catalysed by uridine kinase: V429_12120.
UMP <=> Uridine. ITP + Uridine <=> IDP + UMP (R00970). Catalysed by uridine kinase: V429_12120.
UMP <=> Uridine. dGTP + Uridine <=> dGDP + UMP (R01880). Catalysed by uridine kinase: V429_12120.
UMP <=> Uridine. dTTP + Uridine <=> dTDP + UMP (R02097). Catalysed by uridine kinase: V429_12120.
UMP <=> Uridine. dCTP + Uridine <=> dCDP + UMP (R02327). Catalysed by uridine kinase: V429_12120.
UMP <=> Uridine. dUTP + Uridine <=> dUDP + UMP (R02332). Catalysed by uridine kinase: V429_12120.
UMP <=> Uracil. UMP + H2O <=> Uracil + D-Ribose 5-phosphate (R12955, EC 3.2.2.10). Catalysed by pyrimidine/purine-5'-nucleotide nucleosidase: V429_06370.
Riboflavin <=> FMN. FMN + H2O <=> Riboflavin + Orthophosphate (R00548, EC 3.1.3.102, 3.1.3.2). Catalysed by acid phosphatase (class B): V429_02245; FMN hydrolase / 5-amino-6-(5-phospho-D-ribitylamino)uracil phosphatase: V429_02600.
Thiamin diphosphate <=> Thiamin monophosphate. Thiamin diphosphate + H2O <=> Thiamin monophosphate + Orthophosphate (R00615, EC 3.6.1.-). Catalysed by ribosome biogenesis GTPase / thiamine phosphate phosphatase: V429_19125.
Thiamin diphosphate <=> Thiamin triphosphate. Thiamin diphosphate + ADP <=> Thiamin triphosphate + AMP (R11319, EC 2.7.4.3). Catalysed by adenylate kinase: V429_13685.
Inositol 1-phosphate <=> myo-Inositol. Inositol 1-phosphate + H2O <=> myo-Inositol + Orthophosphate (R01185, EC 3.1.3.25). Catalysed by myo-inositol-1(or 4)-monophosphatase: V429_09740.
myo-Inositol <=> 2,4,6/3,5-Pentahydroxycyclohexanone. myo-Inositol + NAD+ <=> 2,4,6/3,5-Pentahydroxycyclohexanone + NADH + H+ (R01183, EC 1.1.1.18). Catalysed by myo-inositol 2-dehydrogenase / D-chiro-inositol 1-dehydrogenase: V429_15295.
2,4,6/3,5-Pentahydroxycyclohexanone <=> 3D-3,5/4-Trihydroxycyclohexane-1,2-dione. 2,4,6/3,5-Pentahydroxycyclohexanone <=> 3D-3,5/4-Trihydroxycyclohexane-1,2-dione + H2O (R02782, EC 4.2.1.44). Catalysed by inosose dehydratase: V429_15265.
3D-3,5/4-Trihydroxycyclohexane-1,2-dione <=> 5-Deoxy-D-glucuronate. 3D-3,5/4-Trihydroxycyclohexane-1,2-dione + H2O <=> 5-Deoxy-D-glucuronate (R08603, EC 3.7.1.22). Catalysed by 3D-(3,5/4)-trihydroxycyclohexane-1,2-dione acylhydrolase (decyclizing): V429_15305.
5-Deoxy-D-glucuronate <=> 2-Deoxy-5-keto-D-gluconic acid (R08503, EC 5.3.1.30). Catalysed by 5-deoxy-glucuronate isomerase: V429_15260.
2-Polyprenyl-6-methoxyphenol <=> 2-Polyprenyl-6-methoxy-1,4-benzoquinone. 2-Polyprenyl-6-methoxyphenol + Oxygen <=> 2-Polyprenyl-6-methoxy-1,4-benzoquinone + H2O (R08773, EC 1.14.13.-). Catalysed by 2-octaprenyl-6-methoxyphenol hydroxylase: V429_09770.
2-Polyprenyl-6-methoxy-1,4-benzoquinone <=> 2-Polyprenyl-3-methyl-6-methoxy-1,4-benzoquinone. 2-Polyprenyl-6-methoxy-1,4-benzoquinone + S-Adenosyl-L-methionine <=> 2-Polyprenyl-3-methyl-6-methoxy-1,4-benzoquinone + S-Adenosyl-L-homocysteine (R08774). Catalysed by demethylmenaquinone methyltransferase / 2-methoxy-6-polyprenyl-1,4-benzoquinol methylase: ubiE.
2-Polyprenyl-3-methyl-6-methoxy-1,4-benzoquinone <=> 2-Polyprenyl-3-methyl-5-hydroxy-6-methoxy-1,4-benzoquinone. 2-Polyprenyl-3-methyl-6-methoxy-1,4-benzoquinone + Reduced acceptor + Oxygen <=> 2-Polyprenyl-3-methyl-5-hydroxy-6-methoxy-1,4-benzoquinone + Acceptor + H2O (R08775, EC 1.14.13.-). Catalysed by 3-demethoxyubiquinol 3-hydroxylase: ubiF.
Links Ubiquinol and Ubiquinone. 2 Ubiquinol + Oxygen + 4 H+ <=> 2 Ubiquinone + 2 H2O + 4 H+ (R11325, EC 7.1.1.7). Catalysed by cytochrome bd ubiquinol oxidase subunit I: V429_09275, V429_20020; cytochrome bd ubiquinol oxidase subunit II: V429_09280, V429_20015.
Links Ubiquinol and Ubiquinone. 2 Ubiquinol + Oxygen + 8 H+ <=> 2 Ubiquinone + 2 H2O + 8 H+ (R11335, EC 7.1.1.3). Catalysed by cytochrome o ubiquinol oxidase subunit II: V429_16485; cytochrome o ubiquinol oxidase subunit I: V429_16480.
meso-2,6-Diaminoheptanedioate <=> UDP-N-acetylmuramoyl-L-alanyl-gamma-D-glutamyl-meso-2,6-diaminopimelate. ATP + UDP-N-acetylmuramoyl-L-alanyl-D-glutamate + meso-2,6-Diaminoheptanedioate <=> ADP + Orthophosphate + UDP-N-acetylmuramoyl-L-alanyl-gamma-D-glutamyl-meso-2,6-diaminopimelate (R02788, EC 6.3.2.13). Catalysed by UDP-N-acetylmuramoyl-L-alanyl-D-glutamate--2,6-diaminopimelate ligase: murE (V429_21505).
UDP-N-acetylmuramoyl-L-alanyl-gamma-D-glutamyl-meso-2,6-diaminopimelate <=> UDP-N-acetylmuramoyl-L-alanyl-D-glutamyl-6-carboxy-L-lysyl-D-alanyl-D-alanine. ATP + UDP-N-acetylmuramoyl-L-alanyl-gamma-D-glutamyl-meso-2,6-diaminopimelate + D-Alanyl-D-alanine <=> ADP + Orthophosphate + UDP-N-acetylmuramoyl-L-alanyl-D-glutamyl-6-carboxy-L-lysyl-D-alanyl-D-alanine (R04617, EC 6.3.2.10). Catalysed by UDP-N-acetylmuramoyl-tripeptide--D-alanyl-D-alanine ligase: murF (V429_21500).
UDP-N-acetylmuramoyl-L-alanyl-D-glutamyl-6-carboxy-L-lysyl-D-alanyl-D-alanine <=> Undecaprenyl-diphospho-N-acetylmuramoyl-L-alanyl-D-glutamyl-meso-2,6-diaminopimeloyl-D-alanyl-D-alanine. UDP-N-acetylmuramoyl-L-alanyl-D-glutamyl-6-carboxy-L-lysyl-D-alanyl-D-alanine + di-trans,poly-cis-Undecaprenyl phosphate <=> UMP + Undecaprenyl-diphospho-N-acetylmuramoyl-L-alanyl-D-glutamyl-meso-2,6-diaminopimeloyl-D-alanyl-D-alanine (R05630, EC 2.7.8.13). Catalysed by phospho-N-acetylmuramoyl-pentapeptide-transferase: V429_21495.

The pathway described above: Metabolic pathways - Aeromonas hydrophila pc104A
KEGG pathway ahp01100
